Triacylglycerol Degradation TG(18:0/18:0/22:1(13Z)) (SMP0012635, PW013498)

Organism: Arabidopsis thaliana
Category: Metabolite Pathway / Metabolic

Description
In higher plants, the primary seed storage reserve is triacylglycerol rather than carbohydrates. Thus, triacylglycerol degradation is an important pathway from which plants obtain energy for growth. First, triacylglycerol lipase, an enzyme localized to the oil body (storage vacuole) membrane, catalyzes the conversion of a triglyceride into a 1,2-diglyceride. Second, the predicted enzyme diglyceride lipase (coloured orange in the image) is theorized to catalyze the conversion of a 1,2-diglyceride iinto a 2-acylglycerol. Third, a 2-acylglycerol is spontaneously converted into a 1-monoglyceride. Fourth, acylhydrolase catalyzes the conversion of a 1-monoglyceride into glycerol. Fifth, glycerol kinase catalyzes the conversion of glycerol into glycerol 3-phosphate. Sixth, glycerol-3-phosphate dehydrogenase (coloured dark green in the image), localized to the mitochondrial inner membrane, catalyzes the conversion of glycerol 3-phosphate into glycerone phosphate.

Proteins
glycerol kinase (NHO1, Q9M8L4); acylhydrolase (DSEL, O49523); glycerol 3-phosphate transporter (?, Z0Z000); glycerol-3-phosphate dehydrogenase (SDP6, Q9SS48); diglyceride lipase (?, Z0Z000); triacylglycerol lipase (SDP1, Q9LZA6)

Metabolites
Adenosine diphosphate; Adenosine triphosphate; DG(18:0/18:0/0:0); Erucic acid; Glycerol; Glycerol 3-phosphate; Glycerone phosphate; Hydrogen Ion; MG(0:0/18:0/0:0); MG(18:0/0:0/0:0); Stearic acid; TG(18:0/18:0/22:1(13Z)); Water; an electron-transfer quinone; electron-transfer quinol

Reactions and transport
1. Water + TG(18:0/18:0/22:1(13Z)) => Hydrogen Ion + DG(18:0/18:0/0:0) + Erucic acid; catalysed by triacylglycerol lipase (SDP1); EC 3.1.1.3
2. Water + DG(18:0/18:0/0:0) => Stearic acid + Hydrogen Ion + MG(0:0/18:0/0:0); catalysed by diglyceride lipase (?); EC 3.1.1.34/3.1.1.79
3. MG(0:0/18:0/0:0) => MG(18:0/0:0/0:0); spontaneous
4. Water + MG(18:0/0:0/0:0) => Glycerol + Stearic acid + Hydrogen Ion; catalysed by acylhydrolase (DSEL); EC 3.1.1.23
5. Glycerol + Adenosine triphosphate <=> Adenosine diphosphate + Hydrogen Ion + Glycerol 3-phosphate; catalysed by glycerol kinase (NHO1); EC 2.7.1.30
6. Transport: Glycerol 3-phosphate [Cytosol] => Glycerol 3-phosphate [Mitochondrial Inner Membrane]; transporter: glycerol 3-phosphate transporter (?)
7. Glycerol 3-phosphate + an electron-transfer quinone => Glycerone phosphate + electron-transfer quinol; catalysed by glycerol-3-phosphate dehydrogenase (SDP6); EC 1.1.5.3

Linked pathways
diacylglycerol and triacylglycerol biosynthesis via TG(18:0/18:0/22:1(13Z))

References
PMID 22303259, PMID 21477884, PMID 14756771, PMID 12586344, PMID 11130712, PMID 27862469, PMID 11130713